Cardiolipin Biosynthesis CL(8:0/11:0/18:2(9Z,11Z)/i-21:0) (SMP0226820)

Organism: Homo sapiens
Category: Metabolite Pathway / Metabolic

Description:
Cardiolipin (CL) is an important component of the inner mitochondrial membrane where it constitutes about 20% of the total lipid composition. It is essential for the optimal function of numerous enzymes that are involved in mitochondrial energy metabolism (Wikipedia). Cardiolipin biosynthesis occurs mainly in the mitochondria, but there also exists an alternative synthesis route for CDP-diacylglycerol that takes place in the endoplasmic reticulum. This second route may supplement this pathway. All membrane-localized enzymes are coloured dark green in the image. First, dihydroxyacetone phosphate (or glycerone phosphate) from glycolysis is used by the cytosolic enzyme glycerol-3-phosphate dehydrogenase [NAD(+)] to synthesize sn-glycerol 3-phosphate. Second, the mitochondrial outer membrane enzyme glycerol-3-phosphate acyltransferase esterifies an acyl-group to the sn-1 position of sn-glycerol 3-phosphate to form 1-acyl-sn-glycerol 3-phosphate (lysophosphatidic acid or LPA). Third, the enzyme 1-acyl-sn-glycerol-3-phosphate acyltransferase converts LPA into phosphatidic acid (PA or 1,2-diacyl-sn-glycerol 3-phosphate) by esterifying an acyl-group to the sn-2 position of the glycerol backbone. PA is then transferred to the inner mitochondrial membrane to continue cardiolipin synthesis. Fourth, magnesium-dependent phosphatidate cytidylyltransferase catalyzes the conversion of PA into CDP-diacylglycerol. Fifth, CDP-diacylglycerol--glycerol-3-phosphate 3-phosphatidyltransferase synthesizes phosphatidylglycerophosphate (PGP). Sixth, phosphatidylglycerophosphatase and protein-tyrosine phosphatase dephosphorylates PGP to form phosphatidylglycerol (PG). Last, cardiolipin synthase catalyzes the synthesis of cardiolipin by transferring a phosphatidyl group from a second CDP-diacylglycerol to PG. It requires a divalent metal cation cofactor.

Reactions among these elements:
1. Dihydroxyacetone phosphate + NADH => Glycerol 3-phosphate + NAD; enzyme: Glycerol-3-phosphate dehydrogenase [NAD(+)], cytoplasmic (GPD1)
2. Octanoyl-CoA + Glycerol 3-phosphate => Coenzyme A + LysoPA(8:0/0:0); enzyme: Glycerol-3-phosphate acyltransferase (GPAM)

Proteins:
Glycerol-3-phosphate dehydrogenase [NAD(+)], cytoplasmic (GPD1, P21695); 1-Acyl-sn-glycerol-3-phosphate acyltransferase epsilon (AGPAT5, Q9NUQ2); Phosphatidate cytidylyltransferase 2 (CDS2, O95674); CDP-diacylglycerol--glycerol-3-phosphate 3-phosphatidyltransferase, mitochondrial (PGS1, Q32NB8); Phosphatidylglycerophosphatase and protein-tyrosine phosphatase 1 (PTPMT1, Q8WUK0); Cardiolipin synthase (CRLS1, Q9UJA2); Glycerol-3-phosphate acyltransferase

Genes in the diagram:
GPAM

Metabolites:
CDP-DG(18:2(9Z,11Z)/i-21:0); Coenzyme A; Cytidine monophosphate; Cytidine triphosphate; Dihydroxyacetone phosphate; Glycerol 3-phosphate; Hydrogen Ion; LysoPA(8:0/0:0); NAD; NADH; Octanoyl-CoA; PG(16:0/16:0); Phosphate; Pyrophosphate; Undecanoyl-CoA; Water

References:
PMID 16678169, PMID 21173190, PMID 22409430, PMID 16460752, PMID 24549054, PMID 7772607, PMID 14702039, PMID 17974005